AGORA2 Streptococcus pneumoniae GA11426: Glycine, serine, alanine, and threonine metabolism
Organism: Streptococcus pneumoniae GA11426
11 reactions and 9 genes.

1. aspartate kinase, irreversible
   L-aspartate + ATP => 4-Phospho-L-aspartate + ADP  (cytosol)
   Genes: 760764.3.400.peg

2. aspartate-semialdehyde dehydrogenase, EC 1.2.1.11
   L-Aspartate 4-semialdehyde + NADP+ + phosphate <=> 4-Phospho-L-aspartate + H+ + NADPH  (cytosol)
   Genes: 760764.3.1350_2.peg
   MetaNetX MNXR832

3. homoserine dehydrogenase (NADH), EC 1.1.1.3
   L-homoserine + NAD+ <=> L-Aspartate 4-semialdehyde + H+ + NADH  (cytosol)
   Genes: 760764.3.1652.peg
   MetaNetX MNXR3044

4. homoserine dehydrogenase (NADPH), EC 1.1.1.3
   L-homoserine + NADP+ <=> L-Aspartate 4-semialdehyde + H+ + NADPH  (cytosol)
   Genes: 760764.3.1652.peg
   MetaNetX MNXR3045

5. homoserine kinase, EC 2.7.1.39
   ATP + L-homoserine => ADP + H+ + O-phosphonato-L-homoserine(2-)  (cytosol)
   Genes: 760764.3.1651_6.peg
   Rhea 13988; KEGG R01771; MetaNetX MNXR100737

6. Threonine Synthase, EC 4.2.3.1
   H2O + O-phosphonato-L-homoserine(2-) => phosphate + L-threonine  (cytosol)
   Genes: 760764.3.1955.peg
   KEGG R01466; MetaNetX MNXR104846

7. L-Threonine Deaminase, EC 4.3.1.19
   L-threonine => 2-Oxobutanoate + Ammonium  (cytosol)
   Genes: 760764.3.433_1.peg
   KEGG R00996; MetaNetX MNXR104714

8. 3-Phospho-D-glycerateNAD+ 2-oxidoreductase, EC 1.1.1.95
   3-Phospho-D-glycerate + NAD+ <=> 3-phosphonatooxypyruvate(3-) + H+ + NADH  (cytosol)
   MetaNetX MNXR4184

9. Phosphoserine Transaminase, EC 2.6.1.52
   3-phosphonatooxypyruvate(3-) + L-glutamate => 2-Oxoglutarate + O-Phospho-L-serine  (cytosol)
   Rhea 14332; KEGG R04173; MetaNetX MNXR103225

10. Phosphoserine Phosphatase (L-Serine), EC 3.1.3.3
   H2O + O-Phospho-L-serine => phosphate + L-serine  (cytosol)
   Genes: 760764.3.1461_4.peg or 760764.3.1462_4.peg
   Rhea 21211; KEGG R00582; MetaNetX MNXR103260

11. Glycine Hydroxymethyltransferase, Reversible, EC 2.1.2.1
   L-serine + 5,6,7,8-Tetrahydrofolate <=> Glycine + H2O + 5,10-Methylenetetrahydrofolate  (cytosol)
   Genes: 760764.3.1358.peg
   Rhea 15484; KEGG R00945; MetaNetX MNXR100142

Genes: 760764.3.1350_2.peg, 760764.3.400.peg, 760764.3.1358.peg, 760764.3.1652.peg, 760764.3.1651_6.peg, 760764.3.1461_4.peg, 760764.3.1462_4.peg, 760764.3.433_1.peg, 760764.3.1955.peg